EMBL GEMs Megasphaera elsdenii 14 14, a genome-scale metabolic model of Megasphaera elsdenii 14 14: subsystems with one or two reactions
The model file names no subsystems; reactions are grouped by the subsystem or pathway that their identifiers have in BiGG, VMH, KEGG or MetaCyc, so a group may be only a fragment of its pathway.

1 2 Propanediol Catabolism
1. R Propane 1 2 diol dehydratase
   (R)-Propane-1,2-diol -> H2O + Propanal  (cytosol)
2. Alcohol dehydrogenase Propanal, EC 1.1.1.202
   H+ + NADH + Propanal <-> NAD+ + 1-Propanol  (cytosol)
   Genes: WP_054335973.1

Aromatic Compounds Degradation, B Ketoadipate pathway
1. 3-oxoadipate CoA-transferase, EC 2.8.3.6
   Succinyl-CoA + 3-Oxoadipate -> 3-Oxoadipyl-CoA + Succinate  (cytosol)

Benzoate degradation
1. 3-oxoadipyl-CoA thiolase, EC 2.3.1.174
   CoA + 3-Oxoadipyl-CoA -> Acetyl-CoA + Succinyl-CoA  (cytosol)
   Genes: WP_014015981.1

Tyrosine metabolism
1. 4 carboxy 2 hydroxymuconate 6 semialdehyde dehydrogenase, EC 1.2.1.60
   H2O + NAD+ + 2-Hydroxy-5-carboxymethylmuconate-Semialdehyde -> 2 H+ + NADH + 5-Carboxymethyl-2-hydroxymuconate  (cytosol)
2. 2-hydroxyhepta-2,4-diene-1,7-dioate isomerase
   2-Hydroxyhepta-2-4-dienedioate <-> 2-Oxohept-3-ene-1,7-dioate  (cytosol)
   Genes: WP_054336526.1

Lipids
1. Acetyl CoA C acyltransferase  decanoyl CoA, EC 2.3.1.16
   Acetyl-CoA + Decanoyl CoA <-> 3-Oxododecanoyl-CoA + CoA  (cytosol)
2. Acyl CoA dehydrogenase  decanoyl CoA, EC 1.1.1, 1.3.99.3
   NAD+ + Decanoyl CoA <-> Trans-Dec-2-enoyl-CoA + H+ + NADH  (cytosol)
   Genes: WP_014015428.1 or WP_014017064.1

Carbohydrate Metabolism
1. Acetolactate decarboxylase, EC 4.1.1.5
   (S)-2-Acetolactate + H+ -> CO2 + R Acetoin  (cytosol)
   Genes: WP_054336050.1

Fatty Acid Degradation
1. Acyl-CoA dehydrogenase (butanoyl-CoA), EC 1.3.99.2
   Crotonoyl-CoA + H+ + NADH -> Butanoyl-CoA + NAD+  (cytosol)
   Genes: WP_014015428.1 or WP_014017064.1
2. Acyl-CoA dehydrogenase (hexanoyl-CoA), EC 1.3.1.44
   H+ + Trans-Hex-2-enoyl-CoA + NADH -> Hexanoyl-CoA (n-C6:0CoA) + NAD+  (cytosol)
   Genes: WP_014015428.1 or WP_014017064.1

Butanoate metabolism
1. Acetoin dehydrogenase, EC 1.1.1.303
   NAD+ + R Acetoin -> H+ + NADH + Diacetyl  (cytosol)
   Genes: WP_054336703.1
2. HCO3 equilibration reaction, EC 4.2.1.1
   CO2 + H2O <-> H+ + Bicarbonate  (cytosol)
   Genes: WP_054336155.1 (can also be spontaneous)

Nucleotide Metabolism
1. Adenylate kinase (Inorganic triphosphate), EC 2.7.4.3
   AMP + Inorganic triphosphate <-> ADP + Diphosphate  (cytosol)
   Genes: WP_014015756.1
2. CTP synthase  NH3, EC 6.3.4.2
   ATP + Ammonium + UTP -> ADP + CTP + 2 H+ + Phosphate  (cytosol)
   Genes: WP_014015126.1

Nucleotides
1. Adenylate kinase (d form)
   DAMP + DATP <-> 2 DADP  (cytosol)
   Genes: WP_014015756.1
2. Sulfate adenylyltransferase, EC 2.7.7.4
   ATP + H+ + Sulfate -> Adenosine 5'-phosphosulfate + Diphosphate  (cytosol)
   Genes: WP_014016657.1 and WP_071884183.1

Glycerolipid metabolism
1. Alcohol dehydrogenase  glycerol  NADP, EC 1.1.1.72
   D-Glyceraldehyde + H+ + NADPH -> Glycerol + NADP+  (cytosol)
   Genes: WP_054336536.1
2. Dihydroxyacetone kinase, EC 2.7.1.29
   ATP + Dihydroxyacetone -> ADP + Dihydroxyacetone phosphate + H+  (cytosol)
   Genes: WP_022497510.1 or WP_022498232.1

Purine metabolism
1. Allantoin transport in via proton symport
   Allantoin [extracellular space] + H+ [extracellular space] <-> Allantoin [cytosol] + H+ [cytosol]

Phenylalanine, tyrosine and tryptophan biosynthesis
1. Anthranilate synthase 2, EC 4.1.3.27
   Chorismate + Ammonium -> Anthranilate + H+ + H2O + Pyruvate  (cytosol)
   Genes: WP_027894983.1 and WP_054335920.1

Coenzymes and prosthetic groups
1. Biotin synthase, EC 2.8.1.6
   Dethiobiotin + 2 Sulfur -> Biotin + H+ + Hydrogen sulfide  (cytosol)
   Genes: WP_054336467.1

Fatty acid synthesis
1. Fatty acid biosynthesis (n-C10:0)
   Acetoacetyl-ACP + 11 H+ + 3 Malonyl-[acyl-carrier protein] + 8 NADPH -> 3 Acyl carrier protein + 3 CO2 + Decanoyl-ACP (n-C10:0ACP) + 4 H2O + 8 NADP+  (cytosol)
2. Fatty acid biosynthesis (n-C14:1)
   Dodecanoyl-ACP (n-C12:0ACP) + 2 H+ + Malonyl-[acyl-carrier protein] + NADPH -> Acyl carrier protein + CO2 + H2O + NADP+ + Cis-tetradec-7-enoyl-[acyl-carrier protein] (n-C14:1)  (cytosol)

Lysine metabolism
1. D Lysine2 oxoglutarate aminotransferase
   2-Oxoglutarate + D-Lysine <-> D-Glutamate + 6-Amino-2-oxohexanoate  (cytosol)
   Genes: WP_081009394.1
2. D Lysinepyruvate aminotransferase
   Pyruvate + D-Lysine <-> D-Alanine + 6-Amino-2-oxohexanoate  (cytosol)
   Genes: WP_081009394.1

Polyprenyl Metabolism
1. Decaprenyl synthase, EC 2.5.1.91
   Farnesyl diphosphate + 7 Isopentenyl diphosphate -> 7 Diphosphate + All trans Decaprenyl diphosphate  (cytosol)
   Genes: WP_014016747.1
2. Undecaprenyl-diphosphate synthase
   Isopentenyl diphosphate + All trans Decaprenyl diphosphate -> Diphosphate + Undecaprenyl diphosphate  (cytosol)
   Genes: WP_014016747.1

Pyrimidine catabolism
1. Dihydrouracil dehydrogenase (NADP), EC 1.3.1.2
   5,6-dihydrouracil + NADP+ <-> H+ + NADPH + Uracil  (cytosol)
   Genes: WP_014015104.1

Wood Ljungadhl Pathway
1. Formate Dehydrogenase(Ferredoxin dependent)
   CO2 + H+ + Ferredoxin (reduced form 4:2) -> Formate + Ferredoxin (oxidized form 4:2)  (cytosol)
   Genes: WP_081009398.1

Galactose metabolism
1. Galactose 1 phosphate uridylyltransferase, EC 2.7.7.64
   Alpha-D-Galactose 1-phosphate + H+ + UTP <-> Diphosphate + UDPgalactose  (cytosol)

Glyoxylate Metabolism
1. Glycerate kinase, EC 2.7.1.31
   ATP + (R)-Glycerate -> 3-Phospho-D-glycerate + ADP + H+  (cytosol)
   Genes: WP_054336890.1

Glutathione metabolism
1. Glutathione peridoxase, EC 1.11.1.9
   2 Reduced glutathione + Hydrogen peroxide -> Oxidized glutathione + 2 H2O  (cytosol)
   Genes: WP_014015230.1

Nitrite metabolism
1. Hydroxylamine reductase, EC 1.7.99.1
   2 H+ + NADH + Hydroxylamine -> H2O + NAD+ + Ammonium  (cytosol)
   Genes: WP_054336131.1

Glycine, serine, alanine, and threonine metabolism
1. HSDx, EC 1.1.1.3
   L-Homoserine + NAD+ <-> L-Aspartate 4-semialdehyde + H+ + NADH  (cytosol)
   Genes: WP_054336251.1
2. Threonine aldolase, EC 4.1.2.5
   L-Threonine -> Acetaldehyde + Glycine  (cytosol)
   Genes: WP_054335791.1

Citrate cycle (TCA cycle)
1. Isocitrate dehydrogenase (NAD), EC 1.1.1.41
   Isocitrate + NAD+ <-> 2-Oxoglutarate + CO2 + NADH  (cytosol)
   Genes: WP_054336048.1

Amino Acid Metabolism
1. LL-diaminopimelate aminotransferase, EC 2.6.1.83
   LL-2,6-Diaminoheptanedioate + 2-Oxoglutarate -> L-Glutamate + H+ + H2O + 2,3,4,5-Tetrahydrodipicolinate  (cytosol)
   Genes: WP_014015012.1
2. Ornithine transacetylase, EC 2.3.1.35
   N2-Acetyl-L-ornithine + L-Glutamate <-> N-Acetyl-L-glutamate + Ornithine  (cytosol)
   Genes: WP_054336018.1 or WP_054336200.1

Starch and sucrose metabolism
1. Alpha glucosidase, EC 3.2.1.20
   H2O + Maltose -> 2 D-Glucose  (cytosol)
   Genes: WP_054336002.1 or WP_054336457.1

Redox Metabolism
1. MYCTR
   NADP+ + 2 Mycothiol (reduced) <-> H+ + NADPH + Mycothiol (oxidized - dimer)  (cytosol)
   Genes: WP_054336410.1
2. MYCTR2
   Oxidized glutathione + 2 Mycothiol (reduced) <-> 2 Reduced glutathione + Mycothiol (oxidized - dimer)  (cytosol)
   Genes: WP_054336410.1

Nicotinate and nicotinamide metabolism
1. NAPRTase, EC 2.4.2.11
   H+ + Nicotinate + 5-Phospho-alpha-D-ribose 1-diphosphate -> Nicotinate D-ribonucleotide + Diphosphate  (cytosol)
   Genes: WP_054336335.1

Biomass and maintenance functions
1. Nucleoside-triphosphatase (ATP), EC 3.6.4.9
   ATP + H2O -> ADP + H+ + Phosphate  (cytosol)
   Genes: WP_014016701.1 or WP_027894798.1 or WP_054336815.1
2. ATP maintenance requirement, EC 3.6.1.15, 3.6.1.3, 3.6.1.5
   ATP + H2O -> ADP + H+ + Phosphate  (cytosol)
   Genes: none (spontaneous)

Nitrate Reduction Pathway
1. Nitrite Reductase (hydroxylamine forming)
   5 H+ + Nitrite + 2 Ferredoxin (reduced form 4:2) -> H2O + 2 Ferredoxin (oxidized form 4:2) + Hydroxylamine  (cytosol)
   Genes: WP_014016652.1 and WP_014016653.1 and WP_014016654.1

Arabinogalactan biosynthesis
1. Rhamnosyltransferase (LPS O16 antigen biosynthesis)
   DTDP-L-rhamnose + Undecaprenyl diphospho N-acetyl-glucosamine -> DTDP + H+ + Rhamanosyl-N-acetylglucosamyl-undecaprenyl diphosphate  (cytosol)

Central Metabolism
1. 3-oxoacid CoA-transferase (Succinyl-CoA: acetoacetate), EC 2.8.3.5
   Acetoacetate + Succinyl-CoA -> Acetoacetyl-CoA + Succinate  (cytosol)
   Genes: WP_014015431.1 or WP_041647040.1 or WP_054336016.1 or (WP_014015431.1 and WP_041647040.1)

Photorespiration/Glyoxylate Degredation
1. Oxalate decarboxylase, EC 4.1.1.2
   H+ + Oxalate -> CO2 + Formate  (cytosol)
   Genes: WP_022497020.1

Sulfur metabolism
1. PAPSSH, EC 3.6.2.2
   H2O + 3'-Phosphoadenylyl sulfate -> 2 H+ + Adenosine 3',5'-bisphosphate + Sulfate  (cytosol)
2. Sulfite reductase (ferredoxin dependent)
   8 H+ + Sulfite + 3 Ferredoxin (reduced form 4:2) -> 3 H2O + Hydrogen sulfide + 3 Ferredoxin (oxidized form 4:2)  (cytosol)

TCA cycle
1. Pyruvate carboxylase, EC 6.4.1.1
   ATP + Bicarbonate + Pyruvate -> ADP + H+ + Oxaloacetate + Phosphate  (cytosol)
   Genes: WP_022497904.1 or WP_036203656.1

Propanoate metabolism
1. Propionyl-CoA carboxylase, EC 6.4.1.3
   ATP + Bicarbonate + Propanoyl-CoA -> ADP + H+ + (S)-Methylmalonyl-CoA + Phosphate  (cytosol)
   Genes: WP_036203656.1 and WP_054336306.1

Respiration
1. Polyphosphate kinase
   ATP + Diphosphate -> ADP + Inorganic triphosphate  (cytosol)
   Genes: WP_027894654.1 or WP_054336035.1
2. Polyphosphate kinase
   ATP + Phosphate -> ADP + Diphosphate  (cytosol)
   Genes: WP_054336035.1

Nucleotides and nucleic acids
1. Phosphoribosylaminoimidazole synthetase, EC 6.3.3.1
   ATP + 2-(Formamido)-N1-(5-phospho-D-ribosyl)acetamidine -> ADP + 5-amino-1-(5-phospho-D-ribosyl)imidazole + H+ + Phosphate  (cytosol)
   Genes: WP_022497428.1

Raffinose Metabolism
1. Raffinose hydrolyzing enzyme, EC 3.2.1.26
   H2O + Raffinose -> D-Fructose + Melibiose  (cytosol)
   Genes: WP_014015955.1

Alternate Carbon source
1. Raffinose hydrolase, EC 3.2.1.26
   H2O + Raffinose -> D-Fructose + Melibiose  (periplasm)
   Genes: WP_014015955.1

Fructose and mannose metabolism
1. D sorbitol dehydrogenase  D fructose producing, EC 1.1.1.15
   NAD+ + D-Sorbitol -> D-Fructose + H+ + NADH  (cytosol)

Secondary transporters
1. D sorbitol transport in via proton symport
   H+ [extracellular space] + D-Sorbitol [extracellular space] -> H+ [cytosol] + D-Sorbitol [cytosol]
   Genes: WP_054336082.1

SUC transport
1. Sucrose transport in via ABC transport
   ATP [cytosol] + H2O [cytosol] + Sucrose [extracellular space] -> ADP [cytosol] + H+ [cytosol] + Phosphate [cytosol] + Sucrose [cytosol]

Lipopolysaccharide biosynthesis
1. DTDP-4-dehydrorhamnose reductase, EC 1.1.1.133
   DTDP-L-rhamnose + NADP+ <-> DTDP-4-dehydro-6-deoxy-L-mannose + H+ + NADPH  (cytosol)
   Genes: WP_054336488.1

Cofactor and Prosthetic Group Metabolism
1. Hydrogen peroxide reductase (thioredoxin), EC 1.11.1.16
   Hydrogen peroxide + Reduced thioredoxin -> 2 H2O + Oxidized thioredoxin  (cytosol)
   Genes: WP_014015230.1

Thiamine metabolism
1. Thiaminase, EC 3.5.99.2
   H2O + Thiamin -> 4-Amino-5-hydroxymethyl-2-methylpyrimidine + 4-Methyl-5-(2-hydroxyethyl)-thiazole + H+  (cytosol)

Tryptophan metabolism
1. Tryptophan transaminase, EC 2.6.1.27
   2-Oxoglutarate + L-Tryptophan <-> L-Glutamate + Indolepyruvate  (cytosol)
   Genes: WP_014017159.1 or WP_022497785.1 or WP_054336713.1 or WP_054336816.1

Aminosugar metabolism
1. UDP-N-acetyl-D-glucosamine 2-epimerase (Hydrolysis), EC 5.1.3.7
   H2O + UDP-N-acetyl-D-glucosamine -> N-Acetyl-D-mannosamine + H+ + UDP  (cytosol)
   Genes: WP_054336464.1